Pathway: Biosynthesis of secondary metabolites - Streptomyces hundungensis (part 2 of 3)
KEGG pathway shun01110
Organism: Streptomyces hundungensis (Prokaryotes > Bacteria > Actinomycetota > Streptomyces)
Genes are placed on KEGG's reference pathway by orthology. The organism may not use every step.

## Phenylalanine biosynthesis, chorismate => phenylpyruvate => phenylalanine (module M00024, partly present)
3. Phenylpyruvate <=> L-Phenylalanine. L-Phenylalanine + 2-Oxoglutarate <=> Phenylpyruvate + L-Glutamate (R00694, EC 2.6.1.1, 2.6.1.9). Catalysed by aspartate aminotransferase: DWB77_03240, aspC_4 (DWB77_06817); histidinol-phosphate aminotransferase: pat, hisC, DWB77_05861.

## dTDP-D-forosamine biosynthesis (module M00802, partly present)
1. dTDP-4-oxo-6-deoxy-D-glucose <=> dTDP-3,4-dioxo-2,6-dideoxy-D-glucose. dTDP-4-oxo-6-deoxy-D-glucose <=> dTDP-3,4-dioxo-2,6-dideoxy-D-glucose + H2O (R05518, EC 4.2.1.159). Catalysed by dTDP-4-dehydro-6-deoxy-alpha-D-glucopyranose 2,3-dehydratase: DWB77_05139.
2. dTDP-3,4-dioxo-2,6-dideoxy-D-glucose <=> dTDP-4-oxo-2,6-dideoxy-D-glucose. dTDP-3,4-dioxo-2,6-dideoxy-D-glucose + NADPH + H+ <=> dTDP-4-oxo-2,6-dideoxy-D-glucose + NADP+ (R05526, EC 1.1.1.384). Catalysed by dTDP-3,4-didehydro-2,6-dideoxy-alpha-D-glucose 3-reductase: gfo_1 (DWB77_05138).
3. dTDP-4-oxo-2,6-dideoxy-D-glucose <=> dTDP-4-oxo-2,3,6-trideoxy-D-glucose. dTDP-4-oxo-2,6-dideoxy-D-glucose + Reduced ferredoxin + H+ <=> dTDP-4-oxo-2,3,6-trideoxy-D-glucose + H2O + Oxidized ferredoxin (R08930, EC 4.2.1.164). Catalysed by dTDP-4-dehydro-2,6-dideoxy-D-glucose 3-dehydratase: colD (DWB77_05140).
4. dTDP-4-oxo-2,3,6-trideoxy-D-glucose <=> dTDP-4-amino-2,3,4,6-tetradeoxy-D-glucose. Reaction R08931. No gene is listed for this step.
5. dTDP-4-amino-2,3,4,6-tetradeoxy-D-glucose <=> dTDP-D-forosamine. Reaction R08932. No gene is listed for this step.

## dTDP-L-Rha biosynthesis, Glc-1P => dTDP-L-Rha (module M00793, partly present)
1. D-Glucose 1-phosphate <=> dTDP-glucose. dTTP + D-Glucose 1-phosphate <=> Diphosphate + dTDP-glucose (R02328, EC 2.7.7.24). Catalysed by glucose-1-phosphate thymidylyltransferase: rfbA (DWB77_01907), rmlA (DWB77_05145).
2. dTDP-glucose <=> dTDP-4-oxo-6-deoxy-D-glucose. dTDP-glucose <=> dTDP-4-oxo-6-deoxy-D-glucose + H2O (R06513, EC 4.2.1.46). Catalysed by dTDP-glucose 4,6-dehydratase: strE_1 (DWB77_00042), strE_2 (DWB77_01908), strE_4 (DWB77_05144).
3. dTDP-4-oxo-6-deoxy-D-glucose <=> dTDP-4-dehydro-beta-L-rhamnose (R06514, EC 5.1.3.13). Catalysed by dTDP-4-dehydrorhamnose 3,5-epimerase: rmlC_1 (DWB77_00766).
4. dTDP-4-dehydro-beta-L-rhamnose <=> dTDP-L-rhamnose. Reaction R02777. No gene is listed for this step.

## Ergothioneine biosynthesis, bacteria, histidine => ergothioneine (module M01062, partly present)
1. L-Glutamate + L-Cysteine => gamma-L-Glutamyl-L-cysteine. ATP + L-Glutamate + L-Cysteine <=> ADP + Orthophosphate + gamma-L-Glutamyl-L-cysteine (R00894, EC 6.3.2.2). Catalysed by glutamate---cysteine ligase: egtA (DWB77_01276).
2. New starting compound: L-Histidine => Hercynine. L-Histidine + 3 S-Adenosyl-L-methionine + H+ <=> Hercynine + 3 S-Adenosyl-L-homocysteine (R01169, EC 2.1.1.44). Catalysed by L-histidine Nalpha-methyltransferase: egtD (DWB77_01279).
3. gamma-L-Glutamyl-L-cysteine + Hercynine => gamma-L-Glutamyl-S-(hercyn-2-yl)-L-cysteine S-oxide. Hercynine + gamma-L-Glutamyl-L-cysteine + Oxygen <=> gamma-L-Glutamyl-S-(hercyn-2-yl)-L-cysteine S-oxide + H2O (R11013, EC 1.14.99.50). Catalysed by gamma-glutamyl hercynylcysteine S-oxide synthase: egtB (DWB77_01277).
4. gamma-L-Glutamyl-S-(hercyn-2-yl)-L-cysteine S-oxide => S-(Hercyn-2-yl)-L-cysteine S-oxide. gamma-L-Glutamyl-S-(hercyn-2-yl)-L-cysteine S-oxide + H2O <=> S-(Hercyn-2-yl)-L-cysteine S-oxide + L-Glutamate (R11021, EC 3.5.1.118). Catalysed by gamma-glutamyl hercynylcysteine S-oxide hydrolase: egtC (DWB77_01278).
5. S-(Hercyn-2-yl)-L-cysteine S-oxide => Ergothioneine. Reaction R11023. No gene is listed for this step.

## Further reactions
3-Oxo-OPC8-CoA <=> OPC6-CoA. OPC6-CoA + Acetyl-CoA <=> CoA + 3-Oxo-OPC8-CoA (R07891, EC 2.3.1.16). Catalysed by acetyl-CoA acyltransferase: paaJ (DWB77_01848), fadA5_1 (DWB77_05377), pcaF_2 (DWB77_05397), fadA5_2 (DWB77_05709).
3-Oxo-OPC6-CoA <=> OPC4-CoA. OPC4-CoA + Acetyl-CoA <=> CoA + 3-Oxo-OPC6-CoA (R07895, EC 2.3.1.16). Catalysed by acetyl-CoA acyltransferase: paaJ, fadA5_1, pcaF_2, fadA5_2.
3-Oxo-OPC4-CoA <=> (+)-7-Isojasmonic acid CoA. (+)-7-Isojasmonic acid CoA + Acetyl-CoA <=> CoA + 3-Oxo-OPC4-CoA (R07899, EC 2.3.1.16). Catalysed by acetyl-CoA acyltransferase: paaJ, fadA5_1, pcaF_2, fadA5_2.
Geranylgeranyl diphosphate <=> Prephytoene diphosphate. 2 Geranylgeranyl diphosphate <=> Diphosphate + Prephytoene diphosphate (R02065, EC 2.5.1.32). Catalysed by 15-cis-phytoene synthase: crtB_1 (DWB77_01407), crtB_3 (DWB77_06442).
Prephytoene diphosphate <=> 15-cis-Phytoene. Prephytoene diphosphate <=> Diphosphate + 15-cis-Phytoene (R04218, EC 2.5.1.32). Catalysed by 15-cis-phytoene synthase: crtB_1, crtB_3.
Acetyl-CoA <=> Acetoacetyl-CoA. 2 Acetyl-CoA <=> CoA + Acetoacetyl-CoA (R00238, EC 2.3.1.16, 2.3.1.9). Catalysed by acetyl-CoA C-acetyltransferase: fadA_1 (DWB77_01437), DWB77_02522, thlA (DWB77_04593), DWB77_06664, DWB77_06860; acetyl-CoA acyltransferase: paaJ, fadA5_1, pcaF_2, fadA5_2.
trans-Anhydromevalonate 5-phosphate <=> Isopentenyl phosphate. trans-Anhydromevalonate 5-phosphate <=> Isopentenyl phosphate + CO2 (R12895, EC 4.1.1.126). Catalysed by flavin prenyltransferase: ubiX (DWB77_03360).
2-Phosphoglycolate <=> Glycolate. 2-Phosphoglycolate + H2O <=> Glycolate + Orthophosphate (R01334, EC 3.1.3.18). Catalysed by phosphoglycolate phosphatase: gph_3 (DWB77_03531).
Glycolate + Oxygen <=> Glyoxylate + Hydrogen peroxide (R00475, EC 1.1.3.15). Catalysed by glycolate dehydrogenase FAD-linked subunit: DWB77_04775.
Hydrogen peroxide <=> Oxygen. 2 Hydrogen peroxide <=> Oxygen + 2 H2O (R00009, EC 1.11.1.6). Catalysed by catalase: katE (DWB77_00683), bca_1 (DWB77_01713), bca_2 (DWB77_02693), katA (DWB77_07055).
Glyoxylate + L-Glutamate <=> 2-Oxoglutarate + Glycine. Glycine + 2-Oxoglutarate <=> Glyoxylate + L-Glutamate (R00372, EC 2.6.1.-). Catalysed by 2-aminoadipate transaminase: lysN_2 (DWB77_03402), lysN_3 (DWB77_04693).
Glycine <=> L-Serine. 5,10-Methylenetetrahydrofolate + Glycine + H2O <=> Tetrahydrofolate + L-Serine (R00945, EC 2.1.2.1). Catalysed by glycine hydroxymethyltransferase: glyA_1 (DWB77_01201), glyA2 (DWB77_02429), glyA_2 (DWB77_02559), glyA_3 (DWB77_03072).
Glycine <=> Ammonia. Glycine + Tetrahydrofolate + NAD+ <=> 5,10-Methylenetetrahydrofolate + Ammonia + CO2 + NADH + H+ (R01221, EC 1.4.1.27). Catalysed by glycine cleavage system P protein (glycine dehydrogenase): gcvP (DWB77_06381); dihydrolipoyl dehydrogenase: lpd_2 (DWB77_01811), pdhD (DWB77_05546); glycine cleavage system T protein (aminomethyltransferase): gcvT_2 (DWB77_02427); glycine cleavage system H protein: gcvH (DWB77_02428).
Demethylmenaquinol <=> Menaquinol. Demethylmenaquinol + S-Adenosyl-L-methionine <=> Menaquinol + S-Adenosyl-L-homocysteine (R09736, EC 2.1.1.163). Catalysed by demethylmenaquinone methyltransferase / 2-methoxy-6-polyprenyl-1,4-benzoquinol methylase: menG_2 (DWB77_03312).
4-Hydroxybenzoate + all-trans-Polyprenyl diphosphate <=> 4-Hydroxy-3-polyprenylbenzoate. all-trans-Polyprenyl diphosphate + 4-Hydroxybenzoate <=> 4-Hydroxy-3-polyprenylbenzoate + Diphosphate (R05000, EC 2.5.1.39). Catalysed by 4-hydroxybenzoate polyprenyltransferase: plqA (DWB77_03361).
4-Hydroxy-3-polyprenylbenzoate <=> 2-Polyprenylphenol. 2-Polyprenylphenol + CO2 <=> 4-Hydroxy-3-polyprenylbenzoate (R04985, EC 4.1.1.98). Catalysed by 4-hydroxy-3-polyprenylbenzoate decarboxylase: ubiD (DWB77_03362); flavin prenyltransferase: ubiX.
2-Methoxy-6-all-trans-polyprenyl-1,4-benzoquinol <=> 5-Methoxy-2-methyl-3-(all-trans-polyprenyl)benzene-1,4-diol. S-Adenosyl-L-methionine + 2-Methoxy-6-all-trans-polyprenyl-1,4-benzoquinol <=> S-Adenosyl-L-homocysteine + 5-Methoxy-2-methyl-3-(all-trans-polyprenyl)benzene-1,4-diol (R09737, EC 2.1.1.201). Catalysed by demethylmenaquinone methyltransferase / 2-methoxy-6-polyprenyl-1,4-benzoquinol methylase: menG_2.
6-Methylpretetramide <=> 4-Hydroxy-6-methylpretetramide. 6-Methylpretetramide + NADPH + Oxygen + H+ <=> 4-Hydroxy-6-methylpretetramide + NADP+ + H2O (R05463, EC 1.14.13.232). Catalysed by 6-methylpretetramide 4-monooxygenase: ubiF (DWB77_05163).
4-Hydroxy-6-methylpretetramide <=> 4-Keto-anhydrotetracycline. 4-Hydroxy-6-methylpretetramide + NADPH + Oxygen + H+ <=> 4-Keto-anhydrotetracycline + NADP+ + H2O (R05462, EC 1.14.13.233). Catalysed by 6-methylpretetramide 4-monooxygenase / 4-hydroxy-6-methylpretetramide 12a-monooxygenase: pcpB_4 (DWB77_05143).
3,4-Dihydroxy-L-phenylalanine <=> 4,5-seco-Dopa. 3,4-Dihydroxy-L-phenylalanine + Oxygen <=> 4,5-seco-Dopa (R08836, EC 1.13.11.-). Catalysed by 4,5-DOPA dioxygenase extradiol: ygiD (DWB77_04449).
D-Fructose 6-phosphate <=> D-Mannose 6-phosphate. D-Mannose 6-phosphate <=> D-Fructose 6-phosphate (R00772, EC 5.3.1.8). Catalysed by mannose-6-phosphate isomerase: manA_2 (DWB77_04658).
D-Mannose 6-phosphate <=> D-Mannose 1-phosphate (R01818, EC 5.4.2.8). Catalysed by phosphomannomutase: algC_1 (DWB77_01909), DWB77_03000, algC_2 (DWB77_04654); mannose-1-phosphate guanylyltransferase / phosphomannomutase: cugP_3 (DWB77_06371).
D-Mannose 1-phosphate <=> GDP-mannose. GTP + D-Mannose 1-phosphate <=> Diphosphate + GDP-mannose (R00885, EC 2.7.7.13). Catalysed by mannose-1-phosphate guanylyltransferase: cugP_2 (DWB77_04644); mannose-1-phosphate guanylyltransferase / phosphomannomutase: cugP_3.
L-Galactose <=> L-Galactono-1,4-lactone. L-Galactose + NAD+ <=> L-Galactono-1,4-lactone + NADH + H+ (R07675, EC 1.1.1.122). Catalysed by D-threo-aldose 1-dehydrogenase: fdh (DWB77_06057).
Tetracenomycin A2 <=> Tetracenomycin C. Tetracenomycin A2 + 2 Oxygen + H2O + 2 NADPH + 2 H+ <=> Tetracenomycin C + 2 NADP+ + 2 H2O (R06704, EC 1.14.13.200). Catalysed by tetracenomycin A2 monooxygenase-dioxygenase: dnrF (DWB77_06590).
Tetracenomycin B2 <=> 8-Demethyltetracenomycin C. Tetracenomycin B2 + 2 Oxygen + H2O + 2 NADPH + 2 H+ <=> 8-Demethyltetracenomycin C + 2 NADP+ + 2 H2O (R10954, EC 1.14.13.200). Catalysed by tetracenomycin A2 monooxygenase-dioxygenase: dnrF.
Glycine <=> 5-Aminolevulinate. Succinyl-CoA + Glycine <=> 5-Aminolevulinate + CoA + CO2 (R00830, EC 2.3.1.37). Catalysed by 5-aminolevulinate synthase: hemA_2 (DWB77_04700).
trans,trans-Farnesyl diphosphate <=> Pentalenene. trans,trans-Farnesyl diphosphate <=> Pentalenene + Diphosphate (R02305, EC 4.2.3.7). Catalysed by pentalenene synthase: ptlA (DWB77_06666).
Anthranilate <=> Anthraniloyl-CoA. ATP + Anthranilate + CoA <=> AMP + Diphosphate + Anthraniloyl-CoA (R00982, EC 6.2.1.32). Catalysed by 2-aminobenzoate-CoA ligase: bclA (DWB77_01871).
Anthraniloyl-CoA <=> 2-Methylquinolin-4-ol. Anthraniloyl-CoA + 2 Malonyl-CoA <=> 2-Methylquinolin-4-ol + 3 CO2 + 3 CoA (R12049, EC 2.3.1.-). Catalysed by acyl carrier protein: DWB77_00463, acpP_1 (DWB77_00771), acpP_2 (DWB77_00792), acpP_3 (DWB77_02840), acpP_4 (DWB77_02853), acpM_1 (DWB77_05308), acpP_6 (DWB77_06835), DWB77_06870, acpM_2 (DWB77_07413).
Indoleglycerol phosphate <=> Indole. Indoleglycerol phosphate <=> Indole + D-Glyceraldehyde 3-phosphate (R02340, EC 4.2.1.20). Catalysed by tryptophan synthase alpha chain: trpA; tryptophan synthase beta chain: trpB.
L-Methionine <=> S-Adenosyl-L-methionine. Orthophosphate + Diphosphate + S-Adenosyl-L-methionine <=> ATP + L-Methionine + H2O (R00177, EC 2.5.1.6). Catalysed by S-adenosylmethionine synthetase: mat (DWB77_04255), metK (DWB77_06281).
L-4-Hydroxyphenylglycine + L-Arginine + L-Serine <=> Nocardicin G. 5 ATP + 3 L-4-Hydroxyphenylglycine + L-Arginine + L-Serine + H2O <=> 5 AMP + 5 Diphosphate + Nocardicin G + L-4-Hydroxyphenylglycyl-L-arginine (R10880). Catalysed by MbtH protein: ybdZ_2 (DWB77_07342).
O-Phospho-L-serine <=> N-[(2S)-2-Amino-2-carboxyethyl]-L-glutamate. O-Phospho-L-serine + L-Glutamate <=> N-[(2S)-2-Amino-2-carboxyethyl]-L-glutamate + Orthophosphate (R11705, EC 2.5.1.140). Catalysed by N-(2-amino-2-carboxyethyl)-L-glutamate synthase: sbnA_1 (DWB77_02864).
gamma-L-Glutamyl-L-propargylglycine <=> L-gamma-Glutamyl-(3R)-L-beta-ethynylserine. gamma-L-Glutamyl-L-propargylglycine + 2-Oxoglutarate + Oxygen <=> L-gamma-Glutamyl-(3R)-L-beta-ethynylserine + Succinate + CO2 (R12411, EC 1.14.11.-). Catalysed by L-gamma-glutamyl-L-propargylglycine hydroxylase: DWB77_00990.
(S)-DNPA <=> 6-Deoxydihydrokalafungin (R06695). Catalysed by enoyl reductase: DWB77_03335.
dTDP-3-methyl-4-oxo-2,6-dideoxy-D-glucose <=> dTDP-3-methyl-4-oxo-2,6-dideoxy-L-allose (R08934, EC 5.1.3.-). Catalysed by NDP-hexose 5-epimerase: rmlC_2 (DWB77_05142).
L-Aspartate <=> (2S)-2-Nitrobutanedioate. L-Aspartate + 3 NADPH + 3 H+ + 3 Oxygen <=> (2S)-2-Nitrobutanedioate + 3 NADP+ + 4 H2O (R12907, EC 1.14.13.248). Catalysed by L-aspartate N-monooxygenase (nitrosuccinate-forming): DWB77_00270.
(2S)-2-Nitrobutanedioate <=> Nitrite. (2S)-2-Nitrobutanedioate <=> Fumarate + Nitrite (R12947, EC 4.3.99.5). Catalysed by nitrosuccinate lyase: pcaB (DWB77_00269).
2-Hydroxy-5-methyl-1-naphthoate <=> 2,7-Dihydroxy-5-methyl-1-naphthoate. 2-Hydroxy-5-methyl-1-naphthoate + 2 Reduced ferredoxin + 2 H+ + Oxygen <=> 2,7-Dihydroxy-5-methyl-1-naphthoate + 2 Oxidized ferredoxin + H2O (R10796, EC 1.14.15.31). Catalysed by 2-hydroxy-5-methyl-1-naphthoate 7-hydroxylase: ncsB3 (DWB77_04303).
Cyclooctat-9-en-7-ol <=> Cyclooctat-9-ene-5,7-diol. Cyclooctat-9-en-7-ol + Reduced acceptor + Oxygen <=> Cyclooctat-9-ene-5,7-diol + Acceptor + H2O (R12177, EC 1.14.99.61). Catalysed by cyclooctat-9-en-7-ol 5-monooxygenase: ptlI_1 (DWB77_00118), ptlI_3 (DWB77_06794).
Fe-coproporphyrin III <=> Heme. Fe-coproporphyrin III + 2 S-Adenosyl-L-methionine <=> Heme + 2 CO2 + 2 5'-Deoxyadenosine + 2 L-Methionine (R12002, EC 1.3.98.6). Catalysed by AdoMet-dependent heme synthase: mftC (DWB77_02729).
Fe-coproporphyrin III <=> Heme. Fe-coproporphyrin III + 2 Hydrogen peroxide <=> Heme + 2 CO2 + 4 H2O (R11522, EC 1.3.98.5). Catalysed by hydrogen peroxide-dependent heme synthase: DWB77_01841.
L-Arogenate <=> L-Phenylalanine. L-Arogenate <=> L-Phenylalanine + H2O + CO2 (R00691, EC 4.2.1.51). Catalysed by prephenate dehydratase: pheA.
O-Acetyl-L-serine + Hydrogen sulfide <=> L-Cysteine. O-Acetyl-L-serine + Hydrogen sulfide <=> L-Cysteine + Acetate (R00897, EC 2.5.1.47). Catalysed by cysteine synthase: sbnA_2 (DWB77_06588).
L-Lysine <=> Cadaverine. L-Lysine <=> Cadaverine + CO2 (R00462, EC 4.1.1.18). Catalysed by lysine decarboxylase: ddc_1 (DWB77_04910).
Cadaverine => N-Hydroxycadaverine. Cadaverine + FADH2 + Oxygen <=> N-Hydroxycadaverine + FAD + H2O (R13598, EC 1.14.13.-). Catalysed by putrescine/cadaverine/1,3-diaminopropane N-hydroxylase: iucD_1 (DWB77_04909), iucD_2 (DWB77_05729).
N-Hydroxycadaverine => N1-Hydroxy-N1-succinylcadaverine. N-Hydroxycadaverine + Succinyl-CoA <=> N1-Hydroxy-N1-succinylcadaverine + CoA (R13599, EC 2.3.1.-). Catalysed by hydroxycadaverine acyltransferase: iucB_2 (DWB77_04908).
trans,trans-Farnesyl diphosphate <=> di-trans,poly-cis-Undecaprenyl diphosphate. trans,trans-Farnesyl diphosphate + 8 Isopentenyl diphosphate <=> di-trans,poly-cis-Undecaprenyl diphosphate + 8 Diphosphate (R06447, EC 2.5.1.31). Catalysed by undecaprenyl diphosphate synthase: DWB77_05228.
trans,trans-Farnesyl diphosphate <=> (1E,4S,5E,7R)-Germacra-1(10),5-dien-11-ol. trans,trans-Farnesyl diphosphate + H2O <=> (1E,4S,5E,7R)-Germacra-1(10),5-dien-11-ol + Diphosphate (R07647, EC 4.2.3.22). Catalysed by germacradienol/geosmin synthase: cyc2 (DWB77_03759).
(1E,4S,5E,7R)-Germacra-1(10),5-dien-11-ol <=> Geosmin. (1E,4S,5E,7R)-Germacra-1(10),5-dien-11-ol + H2O <=> Geosmin + Acetone (R09487, EC 4.1.99.16). Catalysed by germacradienol/geosmin synthase: cyc2.
Acyl-carrier protein + Malonyl-CoA <=> Malonyl-[acyl-carrier protein]. Malonyl-CoA + Acyl-carrier protein <=> CoA + Malonyl-[acyl-carrier protein] (R01626, EC 2.3.1.39). Catalysed by [acyl-carrier-protein] S-malonyltransferase: fabD_1 (DWB77_00790), fabD_2 (DWB77_05310).
Ultra-long-chain mono-unsaturated trans-2-enoyl-[acyl-carrier protein] <=> Ultra-long-chain mono-unsaturated acyl-[acyl-carrier protein]. Ultra-long-chain mono-unsaturated acyl-[acyl-carrier protein] + NAD+ <=> Ultra-long-chain mono-unsaturated trans-2-enoyl-[acyl-carrier protein] + NADH + H+ (R13269, EC 1.3.1.118). Catalysed by meromycolic acid enoyl-[acyl-carrier protein] reductase: inhA_2 (DWB77_05910).
Ultra-long-chain di-unsaturated trans-2-enoyl-[acyl-carrier protein] <=> Ultra-long-chain di-unsaturated acyl-[acyl-carrier protein]. Ultra-long-chain di-unsaturated acyl-[acyl-carrier protein] + NAD+ <=> Ultra-long-chain di-unsaturated trans-2-enoyl-[acyl-carrier protein] + NADH + H+ (R13273, EC 1.3.1.118). Catalysed by meromycolic acid enoyl-[acyl-carrier protein] reductase: inhA_2.
Propanoyl-CoA + Malonyl-CoA <=> 3,5,7,9,11,13,15,17,19-Nonaoxo-henicosanoyl-[acp]. Propanoyl-CoA + 9 Malonyl-CoA + Acyl-carrier protein <=> 3,5,7,9,11,13,15,17,19-Nonaoxo-henicosanoyl-[acp] + 9 CO2 + 9 CoA (R06644, EC 2.3.1.-). Catalysed by minimal PKS ketosynthase (KS/KS alpha): DWB77_05173; minimal PKS chain-length factor (CLF/KS beta): DWB77_05172; minimal PKS acyl carrier protein: DWB77_05171.
7,9,12-Decaketide intermediate 4 <=> 7,9,12-Decaketide intermediate 5. 7,9,12-Decaketide intermediate 4 + NADPH + H+ <=> 7,9,12-Decaketide intermediate 5 + NADP+ (R09264, EC 1.1.1.-). Catalysed by ketoreductase: actIII_2.
7,9,12-Decaketide intermediate 6 <=> 12-Deoxyaklanonic acid (R09326). Catalysed by cyclase: kynB.
Acetyl-CoA <=> Malonyl-CoA. ATP + Acetyl-CoA + HCO3- <=> ADP + Orthophosphate + Malonyl-CoA (R00742, EC 6.4.1.2). Catalysed by acetyl-CoA/propionyl-CoA/long-chain acyl-CoA carboxylase, biotin carboxylase, biotin carboxyl carrier protein: accC (DWB77_02994).
Acetaldehyde <=> Acetate. Acetaldehyde + NAD+ + H2O <=> Acetate + NADH + H+ (R00710, EC 1.2.1.3). Catalysed by aldehyde dehydrogenase (NAD+): aldA (DWB77_03006), yfmT (DWB77_03507), geoB (DWB77_05385), ald_3 (DWB77_06017), alkH (DWB77_06964).
Acetate <=> Acetyl-CoA. ATP + Acetate + CoA <=> AMP + Diphosphate + Acetyl-CoA (R00235, EC 6.2.1.1). Catalysed by acetyl-CoA synthetase: acsA_1 (DWB77_04212).
Propanoyl-CoA + Acetyl-CoA <=> 2-Methylacetoacetyl-CoA. Propanoyl-CoA + Acetyl-CoA <=> CoA + 2-Methylacetoacetyl-CoA (R00927, EC 2.3.1.16). Catalysed by acetyl-CoA acyltransferase: paaJ, fadA5_1, pcaF_2, fadA5_2.
cis-beta-D-Glucosyl-2-hydroxycinnamate <=> cis-2-Hydroxycinnamate. cis-beta-D-Glucosyl-2-hydroxycinnamate + H2O <=> cis-2-Hydroxycinnamate + D-Glucose (R04998, EC 3.2.1.21). Catalysed by beta-glucosidase: bglB_1 (DWB77_05300), bglB_2 (DWB77_06429), bglB_3 (DWB77_07003); beta-glucosidase: bglA_1 (DWB77_04291), DWB77_04888, bglA_2 (DWB77_06998).
Acetaldehyde <=> Acetate. Acetaldehyde + NADP+ + H2O <=> Acetate + NADPH + H+ (R00711, EC 1.2.1.-). Catalysed by aldehyde dehydrogenase: DWB77_06875.
Malonyl-CoA <=> Dodecanoyl-[acyl-carrier protein]. Malonyl-CoA + Acetyl-CoA <=> Dodecanoyl-[acyl-carrier protein] (R11671). Catalysed by 3-oxoacyl-[acyl-carrier protein] reductase: bdcA_1 (DWB77_00462), fabG_2 (DWB77_00515), fabG_3 (DWB77_00791), bdcA_2 (DWB77_01682), budC (DWB77_02154), fabG_6 (DWB77_02846), fabG_9 (DWB77_05885), fabG1_2 (DWB77_05909), novJ (DWB77_06405), fabG_12 (DWB77_07095), fabG_13 (DWB77_07112), fabG_14 (DWB77_07161); [acyl-carrier-protein] S-malonyltransferase: fabD_1, fabD_2.
Octaketide bicyclic intermediate <=> (R)-Chiral alcohol. Octaketide bicyclic intermediate + NADPH + H+ <=> (R)-Chiral alcohol + NADP+ (R09309, EC 1.1.1.-). Catalysed by ketoreductase RED2: fabG_8 (DWB77_05833).
(R)-Chiral alcohol <=> (R)-Hemiketal (R09310). Catalysed by ketoreductase RED2: fabG_8.
L-Aspartate <=> Oxaloacetate. L-Aspartate + 2-Oxoglutarate <=> Oxaloacetate + L-Glutamate (R00355, EC 2.6.1.1). Catalysed by aspartate aminotransferase: DWB77_03240, aspC_4.
Phosphoenolpyruvate + Glycerone <=> Pyruvate + Glycerone phosphate (R01012, EC 2.7.1.121). Catalysed by phosphoenolpyruvate---glycerone phosphotransferase subunit DhaK: dhaK (DWB77_06636).
Glycerone phosphate <=> sn-Glycerol 1-phosphate. sn-Glycerol 1-phosphate + NAD+ <=> Glycerone phosphate + NADH + H+ (R05679, EC 1.1.1.261). Catalysed by glycerol-1-phosphate dehydrogenase [NAD(P)+]: egsA (DWB77_01414).
Glycerone phosphate <=> sn-Glycerol 1-phosphate. sn-Glycerol 1-phosphate + NADP+ <=> Glycerone phosphate + NADPH + H+ (R05680, EC 1.1.1.261). Catalysed by glycerol-1-phosphate dehydrogenase [NAD(P)+]: egsA.
Pyruvate <=> Phosphoenolpyruvate. ATP + Pyruvate <=> ADP + Phosphoenolpyruvate (R00200, EC 2.7.1.40). Catalysed by pyruvate kinase: pyk_1 (DWB77_02497), pyk_2 (DWB77_05732).
Pyruvate <=> Acetyl-CoA. Pyruvate + CoA + NAD+ <=> Acetyl-CoA + CO2 + NADH + H+ (R00209, EC 1.2.1.104). Catalysed by pyruvate dehydrogenase E1 component: aceE_1 (DWB77_05327), aceE_2 (DWB77_05543); dihydrolipoyl dehydrogenase: lpd_2, pdhD; pyruvate dehydrogenase E2 component (dihydrolipoyllysine-residue acetyltransferase): dlaT (DWB77_05545).
Pyruvate <=> Acetyl-CoA. 2 Reduced ferredoxin + Acetyl-CoA + CO2 + 2 H+ <=> 2 Oxidized ferredoxin + Pyruvate + CoA (R01196, EC 1.2.7.11). Catalysed by 2-oxoglutarate/2-oxoacid ferredoxin oxidoreductase subunit alpha: korA (DWB77_03275); 2-oxoglutarate/2-oxoacid ferredoxin oxidoreductase subunit beta: korB (DWB77_03276).
Oxaloacetate <=> Phosphoenolpyruvate. GTP + Oxaloacetate <=> GDP + Phosphoenolpyruvate + CO2 (R00431, EC 4.1.1.32). Catalysed by phosphoenolpyruvate carboxykinase (GTP): pckG (DWB77_02957).
Oxaloacetate <=> Phosphoenolpyruvate. ITP + Oxaloacetate <=> IDP + Phosphoenolpyruvate + CO2 (R00726, EC 4.1.1.32). Catalysed by phosphoenolpyruvate carboxykinase (GTP): pckG.
4-Coumarate <=> 4-Hydroxystyrene. 4-Coumarate <=> 4-Hydroxystyrene + CO2 (R02952, EC 4.1.1.102). Catalysed by flavin prenyltransferase: ubiX.
Sinapyl alcohol <=> Syringyl lignin (R03919, EC 1.11.1.21). Catalysed by catalase-peroxidase: katG (DWB77_01889).
Dopamine <=> 3,4-Dihydroxyphenylacetaldehyde. Dopamine + H2O + Oxygen <=> 3,4-Dihydroxyphenylacetaldehyde + Ammonia + Hydrogen peroxide (R04300, EC 1.4.3.4). Catalysed by monoamine oxidase: rebO (DWB77_07056).
L-Tyrosine <=> 3,4-Dihydroxy-L-phenylalanine. L-Tyrosine + Oxygen <=> 3,4-Dihydroxy-L-phenylalanine + H2O (R00731, EC 1.14.18.1). Catalysed by tyrosinase: melC2_1 (DWB77_04340), melC2_2 (DWB77_06688).
L-Tyrosine <=> 3-(4-Hydroxyphenyl)pyruvate. L-Tyrosine + 2-Oxoglutarate <=> 3-(4-Hydroxyphenyl)pyruvate + L-Glutamate (R00734, EC 2.6.1.1, 2.6.1.9). Catalysed by aspartate aminotransferase: DWB77_03240, aspC_4; histidinol-phosphate aminotransferase: pat, hisC, DWB77_05861.
Tyramine <=> Dopamine. Tyramine + Oxygen + NADH + H+ <=> Dopamine + NAD+ + H2O (R02383, EC 1.14.18.1). Catalysed by tyrosinase: melC2_1, melC2_2.
Coniferyl alcohol <=> Guaiacyl lignin (R02596, EC 1.11.1.21). Catalysed by catalase-peroxidase: katG.
4-Coumaryl alcohol <=> p-Hydroxyphenyl lignin (R04007, EC 1.11.1.21). Catalysed by catalase-peroxidase: katG.
Isopentenyl diphosphate + Geranyl diphosphate <=> 2-cis,6-trans-Farnesyl diphosphate. Geranyl diphosphate + Isopentenyl diphosphate <=> 2-cis,6-trans-Farnesyl diphosphate + Diphosphate (R08528, EC 2.5.1.68). Catalysed by short-chain Z-isoprenyl diphosphate synthase: DWB77_02922.
Dimethylallyl diphosphate <=> tRNA containing 6-isopentenyladenosine. Dimethylallyl diphosphate + tRNA adenine <=> Diphosphate + tRNA containing 6-isopentenyladenosine (R01122, EC 2.5.1.75). Catalysed by tRNA dimethylallyltransferase: miaA (DWB77_02053).
Dimethylallyl diphosphate <=> 1-Hydroxy-2-methyl-2-butenyl 4-diphosphate. Dimethylallyl diphosphate + 2 Oxidized ferredoxin + H2O <=> 1-Hydroxy-2-methyl-2-butenyl 4-diphosphate + 2 Reduced ferredoxin + 2 H+ (R08210, EC 1.17.7.4). Catalysed by 4-hydroxy-3-methylbut-2-en-1-yl diphosphate reductase: ispH1.
Chorismate <=> 3-[(1-Carboxyvinyl)oxy]benzoate. Chorismate <=> 3-[(1-Carboxyvinyl)oxy]benzoate + H2O (R10666, EC 4.2.1.151). Catalysed by chorismate dehydratase: mqnA (DWB77_03344).
3-[(1-Carboxyvinyl)oxy]benzoate <=> 6-Amino-6-deoxyfutalosine. S-Adenosyl-L-methionine + 3-[(1-Carboxyvinyl)oxy]benzoate + H2O <=> 6-Amino-6-deoxyfutalosine + L-Methionine + HCO3- (R10667, EC 2.5.1.120). Catalysed by aminodeoxyfutalosine synthase: mqnE (DWB77_03357).
Dehypoxanthine futalosine <=> Cyclic dehypoxanthine futalosine. Dehypoxanthine futalosine + S-Adenosyl-L-methionine <=> Cyclic dehypoxanthine futalosine + 5'-Deoxyadenosine + L-Methionine (R08588, EC 1.21.98.1). Catalysed by cyclic dehypoxanthinyl futalosine synthase: mqnC (DWB77_03315).
Cyclic dehypoxanthine futalosine <=> 1,4-Dihydroxy-6-naphthoate. Cyclic dehypoxanthine futalosine <=> 1,4-Dihydroxy-6-naphthoate + Glycerone (R08589, EC 4.1.99.29). Catalysed by 5,8-dihydroxy-2-naphthoate synthase: mqnD (DWB77_03528).
Menaquinone <=> Menaquinol. Menaquinone + H+ + NADH <=> Menaquinol + NAD+ (R02964, EC 1.6.5.2). Catalysed by NAD(P)H dehydrogenase (quinone): pnpB (DWB77_02306), DWB77_07441; NAD(P)H dehydrogenase (quinone): qorB_3 (DWB77_03278).
6-Amino-6-deoxyfutalosine <=> Futalosine. 6-Amino-6-deoxyfutalosine + H2O <=> Futalosine + Ammonia (R10695, EC 3.5.4.40). Catalysed by aminodeoxyfutalosine deaminase: add2 (DWB77_02232).
Futalosine <=> Dehypoxanthine futalosine. Futalosine + H2O <=> Dehypoxanthine futalosine + Hypoxanthine (R08587, EC 3.2.2.26). Catalysed by futalosine hydrolase: mqnB (DWB77_03527).
(1R,6R)-1,4,5,5a,6,9-Hexahydrophenazine-1,6-dicarboxylate <=> (1R,10aS)-1,4,10,10a-Tetrahydrophenazine-1,6-dicarboxylate. (1R,6R)-1,4,5,5a,6,9-Hexahydrophenazine-1,6-dicarboxylate + Oxygen <=> (1R,10aS)-1,4,10,10a-Tetrahydrophenazine-1,6-dicarboxylate + Hydrogen peroxide (R11489, EC 1.10.3.16). Catalysed by dihydrophenazinedicarboxylate synthase: phzG.
(1R,10aS)-1,4,10,10a-Tetrahydrophenazine-1,6-dicarboxylate <=> (5aS)-5,5a-Dihydrophenazine-1,6-dicarboxylate. (1R,10aS)-1,4,10,10a-Tetrahydrophenazine-1,6-dicarboxylate + Oxygen <=> (5aS)-5,5a-Dihydrophenazine-1,6-dicarboxylate + Hydrogen peroxide (R11490, EC 1.10.3.16). Catalysed by dihydrophenazinedicarboxylate synthase: phzG.
Phenazine-1-carboxylate <=> 1-Hydroxyphenazine. Phenazine-1-carboxylate + NADH + Oxygen + H+ <=> 1-Hydroxyphenazine + NAD+ + CO2 + H2O (R11578, EC 1.14.13.218). Catalysed by 5-methylphenazine-1-carboxylate 1-monooxygenase: xlnD.
2,3-Dihydroxybenzoate <=> Enterochelin. 6 ATP + 3 2,3-Dihydroxybenzoate + 3 L-Serine <=> Enterochelin + 6 AMP + 6 Diphosphate (R07644, EC 6.3.2.14). Catalysed by enterobactin synthetase component D / holo-[acyl-carrier protein] synthase: npt_3 (DWB77_07148); 2,3-dihydroxybenzoate---[aryl-carrier protein] ligase: dhbE_1 (DWB77_06837), dhbE_2 (DWB77_07040).
Phylloquinol <=> Phylloquinone. Phylloquinone + NADH + H+ <=> Phylloquinol + NAD+ (R03816, EC 1.6.5.2). Catalysed by NAD(P)H dehydrogenase (quinone): pnpB, DWB77_07441; NAD(P)H dehydrogenase (quinone): qorB_3.
L-Valine <=> 3-Methyl-2-oxobutanoic acid. L-Valine + Pyruvate <=> 3-Methyl-2-oxobutanoic acid + L-Alanine (R01215, EC 2.6.1.66). Catalysed by valine--pyruvate aminotransferase: avtA (DWB77_01194); alanine-synthesizing transaminase: aspC_2 (DWB77_02955).
L-Valine <=> 3-Methyl-2-oxobutanoic acid. L-Valine + H2O + NAD+ <=> 3-Methyl-2-oxobutanoic acid + Ammonia + NADH + H+ (R01434, EC 1.4.1.23). Catalysed by valine dehydrogenase (NAD+): vdh (DWB77_03731).
2-Oxoglutarate <=> Succinyl-CoA. 2 Reduced ferredoxin + Succinyl-CoA + CO2 + 2 H+ <=> 2 Oxidized ferredoxin + 2-Oxoglutarate + CoA (R01197, EC 1.2.7.11, 1.2.7.3). Catalysed by 2-oxoglutarate/2-oxoacid ferredoxin oxidoreductase subunit alpha: korA; 2-oxoglutarate/2-oxoacid ferredoxin oxidoreductase subunit beta: korB.
2-Oxoglutarate <=> Succinyl-CoA. 2-Oxoglutarate + CoA + NAD+ <=> Succinyl-CoA + CO2 + NADH + H+ (R08549, EC 1.2.1.105). Catalysed by dihydrolipoyl dehydrogenase: lpd_2, pdhD; multifunctional 2-oxoglutarate metabolism enzyme: kgd (DWB77_02610).
L-Glutamate <=> 2-Oxoglutarate. 2 L-Glutamate + NADP+ <=> L-Glutamine + 2-Oxoglutarate + NADPH + H+ (R00114, EC 1.4.1.13). Catalysed by glutamate synthase (NADPH) large chain: gltB (DWB77_05699); glutamate synthase (NADPH) small chain: gltD (DWB77_05700).
L-Glutamate <=> L-Glutamyl 5-phosphate. ATP + L-Glutamate <=> ADP + L-Glutamyl 5-phosphate (R00239, EC 2.7.2.11). Catalysed by glutamate 5-kinase: proB (DWB77_05109).
L-Glutamate <=> N-Acetyl-L-glutamate. Acetyl-CoA + L-Glutamate <=> CoA + N-Acetyl-L-glutamate (R00259, EC 2.3.1.1). Catalysed by amino-acid N-acetyltransferase: argA (DWB77_03461); glutamate N-acetyltransferase / amino-acid N-acetyltransferase: argJ (DWB77_06172); N-acetylglutamate synthase: mshD_3 (DWB77_02782).
N-Acetyl-L-glutamate <=> N-Acetyl-L-glutamate 5-phosphate. ATP + N-Acetyl-L-glutamate <=> ADP + N-Acetyl-L-glutamate 5-phosphate (R02649, EC 2.7.2.8). Catalysed by acetylglutamate kinase: argB (DWB77_06173).
L-Glutamate + L-Aspartate 4-semialdehyde <=> 2-Oxoglutarate + L-2,4-Diaminobutanoate (R06977, EC 2.6.1.76). Catalysed by diaminobutyrate-2-oxoglutarate transaminase: dat (DWB77_02045), ectB (DWB77_05855).
Links L-2,4-Diaminobutanoate and 1,3-Diaminopropane. L-2,4-Diaminobutanoate <=> 1,3-Diaminopropane + CO2 (R07650, EC 4.1.1.86). Catalysed by L-2,4-diaminobutyrate decarboxylase: ddc_1, ddc_2 (DWB77_05728).
Uroporphyrinogen I <=> Coproporphyrinogen I. Uroporphyrinogen I <=> Coproporphyrinogen I + 4 CO2 (R04972, EC 4.1.1.37). Catalysed by uroporphyrinogen decarboxylase: hemE.
Coproporphyrinogen III <=> Coproporphyrin III. Coproporphyrinogen III + 3 Oxygen <=> Coproporphyrin III + 3 Hydrogen peroxide (R04178, EC 1.3.3.15). Catalysed by protoporphyrinogen/coproporphyrinogen III oxidase: hemY_1, hemY_2.
Protoporphyrin <=> Magnesium protoporphyrin. ATP + Protoporphyrin + Magnesium cation + H2O <=> ADP + Orthophosphate + Magnesium protoporphyrin + 2 H+ (R03877, EC 6.6.1.1). Catalysed by magnesium chelatase subunit D: bchI (DWB77_05865).
Heme <=> Heme O. Heme + H2O + trans,trans-Farnesyl diphosphate <=> Heme O + Diphosphate (R07411, EC 2.5.1.141). Catalysed by heme o synthase: ctaB (DWB77_05808).
Heme O <=> Heme A. Heme O + H2O + 2 Acceptor <=> Heme A + 2 Reduced acceptor (R07412, EC 1.17.99.9). Catalysed by heme a synthase: ctaA (DWB77_05811).
Heme <=> Biliverdin. Heme + 6 Reduced ferredoxin + 3 Oxygen + 6 H+ <=> Biliverdin + Fe2+ + CO + 6 Oxidized ferredoxin + 3 H2O (R11579, EC 1.14.15.20). Catalysed by heme oxygenase (biliverdin-producing, ferredoxin): hmuO (DWB77_05432).
3-Phospho-D-glycerate <=> 3-Phospho-D-glyceroyl phosphate. ATP + 3-Phospho-D-glycerate <=> ADP + 3-Phospho-D-glyceroyl phosphate (R01512, EC 2.7.2.3). Catalysed by phosphoglycerate kinase: pgk (DWB77_05797).
3-Phospho-D-glycerate <=> 3-Phosphonooxypyruvate. 3-Phospho-D-glycerate + NAD+ <=> 3-Phosphonooxypyruvate + NADH + H+ (R01513, EC 1.1.1.95). Catalysed by D-3-phosphoglycerate dehydrogenase / 2-oxoglutarate reductase: serA_1 (DWB77_02383).
L-Serine <=> Pyruvate. L-Serine <=> Pyruvate + Ammonia (R00220, EC 4.3.1.17, 4.3.1.19). Catalysed by L-serine dehydratase: sdaA (DWB77_02430); threonine dehydratase: psdht (DWB77_00991), tdcB_1 (DWB77_02967).
L-Serine <=> O-Phospho-L-serine. O-Phospho-L-serine + H2O <=> L-Serine + Orthophosphate (R00582, EC 3.1.3.3). Catalysed by phosphoserine phosphatase: serB2 (DWB77_03871), DWB77_05917.
O-Phospho-L-serine <=> 3-Phosphonooxypyruvate. O-Phospho-L-serine + 2-Oxoglutarate <=> 3-Phosphonooxypyruvate + L-Glutamate (R04173, EC 2.6.1.52). Catalysed by phosphoserine aminotransferase: serC (DWB77_04302).
L-Serine <=> L-Cysteine. L-Serine + Hydrogen sulfide <=> L-Cysteine + H2O (R00891, EC 4.2.1.22). Catalysed by cystathionine beta-synthase: cbs (DWB77_04595).
L-Serine <=> L-Cystathionine. L-Serine + L-Homocysteine <=> L-Cystathionine + H2O (R01290, EC 4.2.1.22). Catalysed by cystathionine beta-synthase: cbs.
L-Cystathionine <=> L-Cysteine. L-Cystathionine + H2O <=> L-Cysteine + Ammonia + 2-Oxobutanoate (R01001, EC 4.4.1.1). Catalysed by cystathionine gamma-lyase: metC (DWB77_03868).
L-Cystathionine <=> L-Homocysteine. L-Cystathionine + H2O <=> L-Homocysteine + Ammonia + Pyruvate (R01286, EC 4.4.1.13). Catalysed by cysteine-S-conjugate beta-lyase: patB (DWB77_04136).
L-Homocysteine <=> L-Methionine. 5-Methyltetrahydrofolate + L-Homocysteine <=> Tetrahydrofolate + L-Methionine (R00946, EC 2.1.1.13). Catalysed by 5-methyltetrahydrofolate--homocysteine methyltransferase: metH (DWB77_06096).
2-(2'-Methylthio)ethylmalic acid <=> 3-(2'-Methylthio)ethylmalic acid (R08620, EC 4.2.1.170). Catalysed by 3-isopropylmalate/(R)-2-methylmalate dehydratase large subunit: leuC.
2-Oxo-5-methylthiopentanoic acid <=> Homomethionine. 2-Oxo-5-methylthiopentanoic acid + L-Amino acid <=> Homomethionine + 2-Oxo acid (R08622, EC 2.6.1.-). Catalysed by branched-chain amino acid aminotransferase: ilvE_1, ilvE_2.
L-Homocysteine <=> L-Methionine. S-Methyl-L-methionine + L-Homocysteine <=> 2 L-Methionine (R11063, EC 2.1.1.10). Catalysed by homocysteine S-methyltransferase: mmuM (DWB77_01878).
D-Glycerate <=> 2-Phospho-D-glycerate. D-Glycerate + ATP <=> 2-Phospho-D-glycerate + ADP (R08572, EC 2.7.1.165). Catalysed by glycerate 2-kinase: garK (DWB77_01623).
2-Phospho-D-glycerate <=> Phosphoenolpyruvate. 2-Phospho-D-glycerate <=> Phosphoenolpyruvate + H2O (R00658, EC 4.2.1.11). Catalysed by enolase 1/2/3: eno (DWB77_04577).
2-Phospho-D-glycerate <=> 3-Phospho-D-glycerate (R01518, EC 5.4.2.11). Catalysed by 2,3-bisphosphoglycerate-dependent phosphoglycerate mutase: gpmA_2 (DWB77_03629).
